# Biosynthesis of nucleotide sugars - Roseitalea porphyridii
KEGG pathway rpod01250
Organism: Roseitalea porphyridii (Prokaryotes > Bacteria > Alphaproteobacteria > Roseitalea)
The steps and any description are KEGG's general ones. This genome's genes are matched to them by orthology.
Class: Pathway map

[UDP-MurNAc biosynthesis, Fru-6P => UDP-MurNAc (module M00995, complete in this genome)]
(1) D-Fructose 6-phosphate => D-Glucosamine 6-phosphate. L-Glutamine + D-Fructose 6-phosphate <=> L-Glutamate + D-Glucosamine 6-phosphate (R00768, EC 2.6.1.16). Catalysed by glutamine---fructose-6-phosphate transaminase (isomerizing): E0E05_04070, E0E05_15235.
(2) D-Glucosamine 6-phosphate => alpha-D-Glucosamine 1-phosphate. alpha-D-Glucosamine 1-phosphate <=> D-Glucosamine 6-phosphate (R02060, EC 5.4.2.10). Catalysed by phosphoglucosamine mutase: E0E05_14320.
(3) alpha-D-Glucosamine 1-phosphate => N-Acetyl-alpha-D-glucosamine 1-phosphate. Acetyl-CoA + alpha-D-Glucosamine 1-phosphate <=> CoA + N-Acetyl-alpha-D-glucosamine 1-phosphate (R05332, EC 2.3.1.157). Catalysed by bifunctional UDP-N-acetylglucosamine pyrophosphorylase / glucosamine-1-phosphate N-acetyltransferase: glmU (E0E05_09280).
(4) N-Acetyl-alpha-D-glucosamine 1-phosphate => UDP-N-acetyl-alpha-D-glucosamine. UTP + N-Acetyl-alpha-D-glucosamine 1-phosphate <=> Diphosphate + UDP-N-acetyl-alpha-D-glucosamine (R00416, EC 2.7.7.23). Catalysed by bifunctional UDP-N-acetylglucosamine pyrophosphorylase / glucosamine-1-phosphate N-acetyltransferase: glmU.
(5) UDP-N-acetyl-alpha-D-glucosamine => UDP-N-acetyl-3-(1-carboxyvinyl)-D-glucosamine. Phosphoenolpyruvate + UDP-N-acetyl-alpha-D-glucosamine <=> UDP-N-acetyl-3-(1-carboxyvinyl)-D-glucosamine + Orthophosphate (R00660, EC 2.5.1.7). Catalysed by UDP-N-acetylglucosamine 1-carboxyvinyltransferase: murA (E0E05_04085), murA (E0E05_13415).
(6) UDP-N-acetyl-3-(1-carboxyvinyl)-D-glucosamine => UDP-N-acetylmuramate. UDP-N-acetylmuramate + NAD+ <=> UDP-N-acetyl-3-(1-carboxyvinyl)-D-glucosamine + NADH + H+ (R03191, EC 1.3.1.98). Catalysed by UDP-N-acetylmuramate dehydrogenase: murB (E0E05_13305). Alternatively: UDP-N-acetylmuramate + NADP+ <=> UDP-N-acetyl-3-(1-carboxyvinyl)-D-glucosamine + NADPH + H+ (R03192, EC 1.3.1.98). Catalysed by UDP-N-acetylmuramate dehydrogenase: murB.

[UDP-Glc biosynthesis, Glc => UDP-Glc (module M00549, complete in this genome)]
(1) alpha-D-Glucose => alpha-D-Glucose 6-phosphate. ATP + alpha-D-Glucose <=> ADP + alpha-D-Glucose 6-phosphate (R01786, EC 2.7.1.2). Catalysed by glucokinase: E0E05_01305.
(2) alpha-D-Glucose 6-phosphate => D-Glucose 1-phosphate. D-Glucose 1-phosphate <=> alpha-D-Glucose 6-phosphate (R00959, EC 5.4.2.2). Catalysed by phosphomannomutase / phosphoglucomutase: E0E05_05215.
(3) D-Glucose 1-phosphate => UDP-glucose. UTP + D-Glucose 1-phosphate <=> Diphosphate + UDP-glucose (R00289, EC 2.7.7.9). Catalysed by UTP--glucose-1-phosphate uridylyltransferase: E0E05_15060.

[UDP-ManNAcA biosynthesis, UDP-GlcNAc => UDP-ManNAcA (module M01014, complete in this genome)]
(1) UDP-N-acetyl-alpha-D-glucosamine <=> UDP-N-acetyl-D-mannosamine (R00420, EC 5.1.3.14). Catalysed by UDP-N-acetylglucosamine 2-epimerase (non-hydrolysing): E0E05_09375.
(2) UDP-N-acetyl-D-mannosamine => UDP-N-acetyl-D-mannosaminouronate. UDP-N-acetyl-D-mannosamine + 2 NAD+ + H2O <=> UDP-N-acetyl-D-mannosaminouronate + 2 NADH + 2 H+ (R03317, EC 1.1.1.336). Catalysed by UDP-N-acetyl-D-mannosaminuronic acid dehydrogenase: E0E05_09380.

[CMP-KDO biosynthesis, ribulose-5P => CMP-KDO (module M00063, partly present)]
(1) D-Ribulose 5-phosphate => D-Arabinose 5-phosphate. D-Arabinose 5-phosphate <=> D-Ribulose 5-phosphate (R01530, EC 5.3.1.13). Catalysed by arabinose-5-phosphate isomerase: E0E05_14685.
(2) D-Arabinose 5-phosphate => 3-Deoxy-D-manno-octulosonate 8-phosphate. 3-Deoxy-D-manno-octulosonate 8-phosphate + Orthophosphate <=> Phosphoenolpyruvate + D-Arabinose 5-phosphate + H2O (R03254, EC 2.5.1.55). Catalysed by 2-dehydro-3-deoxyphosphooctonate aldolase (KDO 8-P synthase): E0E05_08835.
(3) 3-Deoxy-D-manno-octulosonate 8-phosphate => 3-Deoxy-D-manno-octulosonate. Reaction R03350. No gene is listed for this step.
(4) 3-Deoxy-D-manno-octulosonate => CMP-3-deoxy-D-manno-octulosonate. CTP + 3-Deoxy-D-manno-octulosonate <=> Diphosphate + CMP-3-deoxy-D-manno-octulosonate (R03351, EC 2.7.7.38). Catalysed by 3-deoxy-manno-octulosonate cytidylyltransferase (CMP-KDO synthetase): E0E05_03380.

[UDP-MurNAc biosynthesis, anhMurNAc => UDP-MurNAc (module M00996, partly present)]
(1) 1,6-Anhydro-N-acetyl-beta-muramate => N-Acetylmuramic acid 6-phosphate. ATP + 1,6-Anhydro-N-acetyl-beta-muramate + H2O <=> ADP + N-Acetylmuramic acid 6-phosphate (R12755, EC 2.7.1.170). Catalysed by anhydro-N-acetylmuramic acid kinase: E0E05_04035.
(2) N-Acetylmuramic acid 6-phosphate => N-Acetylmuramate. Reaction R11785. No gene is listed for this step.
(3) N-Acetylmuramate => N-Acetylmuramic acid alpha-1-phosphate. N-Acetylmuramate + ATP <=> N-Acetylmuramic acid alpha-1-phosphate + ADP (R11024, EC 2.7.1.221). Catalysed by N-acetylmuramate 1-kinase: tsaE (E0E05_01465).
(4) N-Acetylmuramic acid alpha-1-phosphate => UDP-N-acetylmuramate. N-Acetylmuramic acid alpha-1-phosphate + UTP <=> UDP-N-acetylmuramate + Diphosphate (R11025, EC 2.7.7.99). Catalysed by N-acetyl-alpha-D-muramate 1-phosphate uridylyltransferase: E0E05_01460.

[CDP-Abe biosynthesis, Glc-1P => CDP-Abe (module M01030, partly present)]
(1) D-Glucose 1-phosphate => CDP-glucose. CTP + D-Glucose 1-phosphate <=> Diphosphate + CDP-glucose (R00956, EC 2.7.7.33). Catalysed by glucose-1-phosphate cytidylyltransferase: rfbF (E0E05_09520).
(2) CDP-glucose => CDP-4-dehydro-6-deoxy-D-glucose. CDP-glucose <=> CDP-4-dehydro-6-deoxy-D-glucose + H2O (R02426, EC 4.2.1.45). Catalysed by CDP-glucose 4,6-dehydratase: rfbG (E0E05_09525).
(3) CDP-4-dehydro-6-deoxy-D-glucose => CDP-4-dehydro-3,6-dideoxy-D-glucose. Reaction R03391 or R03392. No gene is listed for this step.
(4) CDP-4-dehydro-3,6-dideoxy-D-glucose => CDP-abequose. Reaction R08711. No gene is listed for this step.

[Further reactions]
  UDP-N-acetyl-alpha-D-glucosamine => UDP-2-acetamido-2,6-dideoxy-beta-L-arabino-hexos-4-ulose. UDP-N-acetyl-alpha-D-glucosamine <=> UDP-2-acetamido-2,6-dideoxy-beta-L-arabino-hexos-4-ulose + H2O (R09697, EC 4.2.1.115). Catalysed by UDP-N-acetylglucosamine 4,6-dehydratase: pseB (E0E05_09385).
  dTDP-glucose => dTDP-4-oxo-6-deoxy-D-glucose. dTDP-glucose <=> dTDP-4-oxo-6-deoxy-D-glucose + H2O (R06513, EC 4.2.1.46). Catalysed by dTDP-glucose 4,6-dehydratase: E0E05_12710.
  D-Mannose 6-phosphate <=> D-Mannose 1-phosphate (R01818, EC 5.4.2.8). Catalysed by phosphomannomutase / phosphoglucomutase: E0E05_05215.
  UDP-glucose <=> UDP-alpha-D-galactose (R00291, EC 5.1.3.2). Catalysed by UDP-glucose 4-epimerase: galE (E0E05_15055).
  alpha-D-Glucose 6-phosphate <=> D-Fructose 6-phosphate (R13199, EC 5.3.1.9). Catalysed by glucose-6-phosphate isomerase: E0E05_03650.
  UDP-glucose => UDP-6-sulfoquinovose. UDP-glucose + Sulfite <=> UDP-6-sulfoquinovose + H2O (R05775, EC 3.13.1.1). Catalysed by UDP-sulfoquinovose synthase: E0E05_16775.
  N-Acetyl-D-glucosamine => N-Acetyl-alpha-D-glucosamine 1-phosphate. N-Acetyl-D-glucosamine + ATP <=> N-Acetyl-alpha-D-glucosamine 1-phosphate + ADP (R08968, EC 2.7.1.162, 2.7.1.-). Catalysed by N-acetylmuramate 1-kinase: tsaE.
  D-Fructose => D-Fructose 6-phosphate. ATP + D-Fructose <=> ADP + D-Fructose 6-phosphate (R00760, EC 2.7.1.4). Catalysed by fructokinase: E0E05_01070.

[Modules complete in this genome]
  UDP-Glc biosynthesis, Glc => UDP-Glc (M00549)
  UDP-GlcNAc biosynthesis, prokaryotes, Fru-6P => UDP-GlcNAc (M00909)
  UDP-MurNAc biosynthesis, Fru-6P => UDP-MurNAc (M00995)
  UDP-ManNAcA biosynthesis, UDP-GlcNAc => UDP-ManNAcA (M01014)
